# Toluene degradation - Brevundimonas sp. 'scallop'
KEGG pathway bres00623
Organism: Brevundimonas sp. 'scallop' (Prokaryotes > Bacteria > Alphaproteobacteria > Brevundimonas)
Derived from the reference map by orthology, which does not show that the pathway is active here.
Class: Metabolism > Xenobiotics biodegradation and metabolism

Reactions:
* 3-Chloro-2-methyldienelactone => 3-Chloro-2-methylmaleylacetate. 3-Chloro-2-methyldienelactone + H2O <=> 3-Chloro-2-methylmaleylacetate (R09220, EC 3.1.1.45). Catalysed by carboxymethylenebutenolidase: E4341_02255.
* 2-Chloro-5-methyl-cis-dienelactone => 2-Chloro-5-methylmaleylacetate. 2-Chloro-5-methyl-cis-dienelactone + H2O <=> 2-Chloro-5-methylmaleylacetate (R09222, EC 3.1.1.45). Catalysed by carboxymethylenebutenolidase: E4341_02255.
